Citrate cycle (TCA cycle) - Sinorhizobium meliloti 1021
KEGG pathway sme00020
Organism: Sinorhizobium meliloti 1021 (Prokaryotes > Bacteria > Alphaproteobacteria > Sinorhizobium)
The steps and any description are KEGG's general ones. This genome's genes are matched to them by orthology.
Class: Metabolism > Carbohydrate metabolism

## Citrate cycle (TCA cycle, Krebs cycle) (module M00009, complete in this genome)
Step 1: Acetyl-CoA + Oxaloacetate <=> Citrate. Citrate + CoA <=> Acetyl-CoA + H2O + Oxaloacetate (R00351, EC 2.3.3.1). Catalysed by citrate synthase: gltA (SMc02087).
Step 2: Citrate <=> Isocitrate. Citrate <=> cis-Aconitate + H2O (R01325, EC 4.2.1.3). Catalysed by aconitate hydratase A / 2-methylisocitrate dehydratase: acnA (SMc03846). Then: Isocitrate <=> cis-Aconitate + H2O (R01900, EC 4.2.1.3). Catalysed by aconitate hydratase A / 2-methylisocitrate dehydratase: acnA. Alternatively: Citrate <=> Isocitrate (R01324, EC 4.2.1.3). Catalysed by aconitate hydratase A / 2-methylisocitrate dehydratase: acnA.
Step 3: Isocitrate => 2-Oxoglutarate. Isocitrate + NADP+ <=> Oxalosuccinate + NADPH + H+ (R01899, EC 1.1.1.42). Catalysed by isocitrate dehydrogenase: icd (SMc00480). Then: Oxalosuccinate <=> 2-Oxoglutarate + CO2 (R00268, EC 1.1.1.42). Catalysed by isocitrate dehydrogenase: icd. Alternatively: Isocitrate + NADP+ <=> 2-Oxoglutarate + CO2 + NADPH + H+ (R00267, EC 1.1.1.42). Catalysed by isocitrate dehydrogenase: icd.
Step 4: 2-Oxoglutarate + Enzyme N6-(lipoyl)lysine => [Dihydrolipoyllysine-residue succinyltransferase] S-succinyldihydrolipoyllysine. 2-Oxoglutarate + Thiamin diphosphate <=> 3-Carboxy-1-hydroxypropyl-ThPP + CO2 (R00621, EC 1.2.4.2). Catalysed by 2-oxoglutarate dehydrogenase E1 component: sucA (SMc02482). Then: 3-Carboxy-1-hydroxypropyl-ThPP + Enzyme N6-(lipoyl)lysine <=> [Dihydrolipoyllysine-residue succinyltransferase] S-succinyldihydrolipoyllysine + Thiamin diphosphate (R03316, EC 1.2.4.2). Catalysed by 2-oxoglutarate dehydrogenase E1 component: sucA. Alternatively: 2-Oxoglutarate + Enzyme N6-(lipoyl)lysine <=> [Dihydrolipoyllysine-residue succinyltransferase] S-succinyldihydrolipoyllysine + CO2 (R01700, EC 1.2.4.2). Catalysed by 2-oxoglutarate dehydrogenase E1 component: sucA.
Step 5: [Dihydrolipoyllysine-residue succinyltransferase] S-succinyldihydrolipoyllysine <=> Succinyl-CoA + Enzyme N6-(dihydrolipoyl)lysine. Succinyl-CoA + Enzyme N6-(dihydrolipoyl)lysine <=> CoA + [Dihydrolipoyllysine-residue succinyltransferase] S-succinyldihydrolipoyllysine (R02570, EC 2.3.1.61). Catalysed by 2-oxoglutarate dehydrogenase E2 component (dihydrolipoamide succinyltransferase): sucB (SM_b20019), sucB (SMc02483).
Step 6: Enzyme N6-(dihydrolipoyl)lysine <=> Enzyme N6-(lipoyl)lysine. Enzyme N6-(dihydrolipoyl)lysine + NAD+ <=> Enzyme N6-(lipoyl)lysine + NADH + H+ (R07618, EC 1.8.1.4). Catalysed by dihydrolipoyl dehydrogenase: lpdA1 (SMc01035), lpdA2 (SMc02487), lpdA3 (SMc03204).
Step 7: Succinyl-CoA <=> Succinate. ATP + Succinate + CoA <=> ADP + Orthophosphate + Succinyl-CoA (R00405, EC 6.2.1.5). Catalysed by succinyl-CoA synthetase alpha subunit: sucD (SMc02481); succinyl-CoA synthetase beta subunit: sucC (SMc02480).
Step 8: Succinate <=> Fumarate. Quinone + Succinate <=> Hydroquinone + Fumarate (R02164, EC 1.3.5.1). Catalysed by succinate dehydrogenase flavoprotein subunit: sdhA (SMc02465); succinate dehydrogenase iron-sulfur subunit: sdhB (SMc02466); succinate dehydrogenase cytochrome b subunit: sdhC (SMc02463); succinate dehydrogenase membrane anchor subunit: sdhD (SMc02464).
Step 9: Fumarate <=> (S)-Malate. (S)-Malate <=> Fumarate + H2O (R01082, EC 4.2.1.2). Catalysed by fumarate hydratase, class II: fumC (SMc00149).
Step 10: (S)-Malate <=> Oxaloacetate. (S)-Malate + NAD+ <=> Oxaloacetate + NADH + H+ (R00342, EC 1.1.1.37). Catalysed by malate dehydrogenase: mdh (SMc02479).

## Pyruvate oxidation, pyruvate => acetyl-CoA (module M00307, complete in this genome)
Step 1: Pyruvate + Thiamin diphosphate => 2-(alpha-Hydroxyethyl)thiamine diphosphate. Pyruvate + Thiamin diphosphate <=> 2-(alpha-Hydroxyethyl)thiamine diphosphate + CO2 (R00014, EC 1.2.4.1). Catalysed by pyruvate dehydrogenase E1 component subunit alpha: pdhAa (SMc01030); pyruvate dehydrogenase E1 component subunit beta: pdhAb (SMc01031).
Step 2: 2-(alpha-Hydroxyethyl)thiamine diphosphate + Enzyme N6-(lipoyl)lysine <=> [Dihydrolipoyllysine-residue acetyltransferase] S-acetyldihydrolipoyllysine + Thiamin diphosphate (R03270, EC 1.2.4.1). Catalysed by pyruvate dehydrogenase E1 component subunit alpha: pdhAa; pyruvate dehydrogenase E1 component subunit beta: pdhAb.
Step 3: [Dihydrolipoyllysine-residue acetyltransferase] S-acetyldihydrolipoyllysine <=> Acetyl-CoA + Enzyme N6-(dihydrolipoyl)lysine. Acetyl-CoA + Enzyme N6-(dihydrolipoyl)lysine <=> CoA + [Dihydrolipoyllysine-residue acetyltransferase] S-acetyldihydrolipoyllysine (R02569, EC 2.3.1.12). Catalysed by pyruvate dehydrogenase E2 component (dihydrolipoyllysine-residue acetyltransferase): pdhC (SMc01032).
Alternative to steps 1-3: Pyruvate => Acetyl-CoA. Pyruvate + CoA + NAD+ <=> Acetyl-CoA + CO2 + NADH + H+ (R00209, EC 1.2.1.104). Catalysed by pyruvate dehydrogenase E1 component subunit alpha: pdhAa; pyruvate dehydrogenase E1 component subunit beta: pdhAb; dihydrolipoyl dehydrogenase: lpdA1, lpdA2, lpdA3; pyruvate dehydrogenase E2 component (dihydrolipoyllysine-residue acetyltransferase): pdhC.
Step 4: Enzyme N6-(dihydrolipoyl)lysine <=> Enzyme N6-(lipoyl)lysine. Reaction R07618 (lpdA1, lpdA2, lpdA3), as in step 6 of module M00009.

## Further reactions
Oxaloacetate => Phosphoenolpyruvate. ATP + Oxaloacetate <=> ADP + Phosphoenolpyruvate + CO2 (R00341, EC 4.1.1.49). Catalysed by phosphoenolpyruvate carboxykinase (ATP): pckA (SMc02562).
Pyruvate => Oxaloacetate. ATP + Pyruvate + HCO3- <=> ADP + Orthophosphate + Oxaloacetate (R00344, EC 6.4.1.1). Catalysed by pyruvate carboxylase: pyc (SMc03895).

## Modules complete in this genome
Citrate cycle, first carbon oxidation, oxaloacetate => 2-oxoglutarate (M00010)
Citrate cycle, second carbon oxidation, 2-oxoglutarate => oxaloacetate (M00011)
Gluconeogenesis, oxaloacetate => fructose-6P (M00003)
Citrate cycle (TCA cycle, Krebs cycle) (M00009)
Pyruvate oxidation, pyruvate => acetyl-CoA (M00307)
